333849.47 (emmamglass/PATHGENN): Aminobenzoate degradation
Organism: Enterococcus faecium DO
7 reactions and 9 genes.
The model file names no subsystems; reactions are grouped by the subsystem or pathway that their identifiers have in BiGG, VMH, KEGG or MetaCyc, so a group may be only a fragment of its pathway.
Identifiers like phr:C6569_00880 are KEGG genes, often of other species, which seem to stand in for this genome's matching genes.

reaction | equation | compartment | EC | gene rule | PMID
vanillin:NAD oxidoreductase | Vanillin + H2O + NAD <-> Vanillate + NADH + 2 H+ | cytosol | 1.2.1.67 | phr:C6569_00880 or pstg:E8M01_18255 | -
4-Nitrophenylphosphatase | 4-Nitrophenyl phosphate + H2O <-> PNP + Phosphate | cytosol | 3.1.3.1, 3.1.3.2, 3.1.3.41 | efc:EFAU004_02228 | -
rxn07541 | o-Nitrobenzoate + 2 NADPH + 2 H+ <-> o-Hydroxylaminobenzoate + H2O + 2 NADP | cytosol | 1.7.1.- | ag:BAF56676 | -
Benzoyl phosphate phosphohydrolase | Benzoyl phosphate + H2O -> Phosphate + H+ + Benzoate | cytosol | 3.6.1.7 | efc:EFAU004_01940 | -
Acylamide aminohydrolase | Benzamide + H2O -> NH3 + Benzoate | cytosol | 3.5.1.4 | lagg:B0E33_10030 or vei:Veis_0353 or efc:EFAU004_00894 | -
4-Hydroxybenzoate Carboxy-Lyase (Phenol-Forming) | 4-Hydroxybenzoate + H+ -> Phenol + CO2 | cytosol | 4.1.1.61 | tfr:BR63_07750 | -
rxn03592 | NH3 + Protocatechuate -> O2 + 3 H+ + ABEE | cytosol | 1.14.12.- | - | -

Genes: phr:C6569_00880, pstg:E8M01_18255, efc:EFAU004_02228, ag:BAF56676, efc:EFAU004_01940, lagg:B0E33_10030, vei:Veis_0353, efc:EFAU004_00894, tfr:BR63_07750